L-isoleucine biosynthesis III in an organism or community that the file does not name
Subsystem of TRUNC_070 (petemeng/metagenomics-best-practices), a genome-scale metabolic model of an organism or community that the file does not name. It holds 21 reactions and 4 genes.

1. L-Leucine:2-oxoglutarate aminotransferase, EC 2.6.1.42
   2-Oxoglutarate + L-Leucine <=> L-Glutamate + 4MOP  (cytosol)

2. L-Valine:2-oxoglutarate aminotransferase, EC 2.6.1.42
   2-Oxoglutarate + L-Valine <=> L-Glutamate + 3-Methyl-2-oxobutanoate  (cytosol)

3. L-Isoleucine:2-oxoglutarate aminotransferase, EC 2.6.1.42
   2-Oxoglutarate + L-Isoleucine <=> L-Glutamate + 3MOP  (cytosol)

4. (R)-2,3-Dihydroxy-3-methylbutanoate:NADP+ oxidoreductase (isomerizing), EC 1.1.1.86
   NADP + (2R)-2,3-dihydroxy-3-methylbutanoate <=> H+ + NADPH + (2S)-2-hydroxy-2-methyl-3-oxobutanoate  (cytosol)
   Genes: TRUNC_070__k141_10972_22

5. (S)-2-Acetolactate pyruvate-lyase (carboxylating), EC 2.2.1.6
   TPP + (2S)-2-hydroxy-2-methyl-3-oxobutanoate <=> Pyruvate + 2-Hydroxyethyl-ThPP  (cytosol)
   Genes: TRUNC_070__k141_10972_20 and TRUNC_070__k141_10972_21

6. pyruvate:pyruvate acetaldehydetransferase (decarboxylating), EC 2.2.1.6
   2 Pyruvate + H+ => CO2 + ALCTT  (cytosol)
   Genes: TRUNC_070__k141_10972_20 and TRUNC_070__k141_10972_21

7. 2-Acetolactate pyruvate-lyase (carboxylating), EC 2.2.1.6
   ALCTT + TPP <=> Pyruvate + 2-Hydroxyethyl-ThPP  (cytosol)
   Genes: TRUNC_070__k141_10972_20 and TRUNC_070__k141_10972_21

8. pyruvate:thiamin diphosphate acetaldehydetransferase (decarboxylating), EC 2.2.1.6
   Pyruvate + H+ + TPP => CO2 + 2-Hydroxyethyl-ThPP  (cytosol)
   Genes: TRUNC_070__k141_10972_20 and TRUNC_070__k141_10972_21

9. (S)-2-Aceto-2-hydroxybutanoate pyruvate-lyase (carboxylating), EC 2.2.1.6
   2-Hydroxyethyl-ThPP + 2-Oxobutyrate <=> TPP + 2-Aceto-2-hydroxybutanoate  (cytosol)
   Genes: TRUNC_070__k141_10972_20 and TRUNC_070__k141_10972_21

10. (S)-2-Aceto-2-hydroxybutanoate:NADP+ oxidoreductase (isomerizing), EC 1.1.1.86
   2-Aceto-2-hydroxybutanoate <=> (R)-3-Hydroxy-3-methyl-2-oxopentanoate  (cytosol)
   Genes: TRUNC_070__k141_10972_22

11. (R)-2,3-Dihydroxy-3-methylpentanoate:NADP+ oxidoreductase (isomerizing), EC 1.1.1.86
   NADP + 2,3-Dihydroxy-3-methylvalerate <=> H+ + NADPH + (R)-3-Hydroxy-3-methyl-2-oxopentanoate  (cytosol)
   Genes: TRUNC_070__k141_10972_22

12. ketol-acid reductoisomerase (2-Acetolactate), EC 1.1.1.86
   H+ + NADPH + 2-Aceto-2-hydroxybutanoate <=> NADP + 2,3-Dihydroxy-3-methylvalerate  (cytosol)
   Genes: TRUNC_070__k141_10972_22

13. (R)-2,3-Dihydroxy-3-methylpentanoate hydro-lyase, EC 4.2.1.9
   2,3-Dihydroxy-3-methylvalerate => H2O + 3MOP  (cytosol)
   Genes: TRUNC_070__k141_20443_144

14. dihydroxy-acid dehydratase (2,3-dihydroxy-3-methylpentanoate), EC 4.2.1.9
   2,3-Dihydroxy-3-methylvalerate => H2O + (R)-2-Oxo-3-methylpentanoate  (cytosol)
   Genes: TRUNC_070__k141_20443_144

15. pyruvate:2-oxobutanoate acetaldehydetransferase (decarboxylating), EC 2.2.1.6
   Pyruvate + H+ + 2-Oxobutyrate => CO2 + 2-Aceto-2-hydroxybutanoate  (cytosol)
   Genes: TRUNC_070__k141_10972_20 and TRUNC_070__k141_10972_21

16. pyruvate:pyruvate acetaldehydetransferase (decarboxylating), EC 2.2.1.6
   2 Pyruvate + H+ => CO2 + (2S)-2-hydroxy-2-methyl-3-oxobutanoate  (cytosol)
   Genes: TRUNC_070__k141_10972_20 and TRUNC_070__k141_10972_21

17. (S)-2-Acetolactate methylmutase, EC 1.1.1.86
   (2S)-2-hydroxy-2-methyl-3-oxobutanoate <=> 2-Oxo-3-hydroxyisovalerate  (cytosol)
   Genes: TRUNC_070__k141_10972_22

18. (R)-2,3-Dihydroxy-3-methylbutanoate:NADP+ oxidoreductase (isomerizing), EC 1.1.1.86
   NADP + 2,3-Dihydroxy-isovalerate <=> H+ + NADPH + 2-Oxo-3-hydroxyisovalerate  (cytosol)
   Genes: TRUNC_070__k141_10972_22

19. 2,3-Dihydroxy-3-methylbutanoate:NADP+ oxidoreductase (isomerizing), EC 1.1.1.86
   ALCTT + H+ + NADPH => NADP + 2,3-Dihydroxy-isovalerate  (cytosol)
   Genes: TRUNC_070__k141_10972_22

20. 2,3-Dihydroxy-3-methylbutanoate hydro-lyase, EC 4.2.1.9
   2,3-Dihydroxy-isovalerate => H2O + 3-Methyl-2-oxobutanoate  (cytosol)
   Genes: TRUNC_070__k141_20443_144

21. (R)-2,3-Dihydroxy-3-methylbutanoate hydro-lyase, EC 4.2.1.9
   (2R)-2,3-dihydroxy-3-methylbutanoate => H2O + 3-Methyl-2-oxobutanoate  (cytosol)
   Genes: TRUNC_070__k141_20443_144

Genes: TRUNC_070__k141_10972_20, TRUNC_070__k141_10972_21, TRUNC_070__k141_20443_144, TRUNC_070__k141_10972_22